glyoxylate cycle in an organism or community that the file does not name
Subsystem of myb71 (jotech/gapseq), a genome-scale metabolic model of an organism or community that the file does not name. It holds 14 reactions and 6 genes.

reaction | equation | compartment | EC | gene rule | PMID
rxn02459_c0: 3-(3,5-Diiodo-4-hydroxyphenyl)lactate:NAD+ oxidoreductase | NAD + 3-(3,5-Diiodo-4-hydroxyphenyl)lactate ⇌ H+ + NADH + 3,5-Diiodo-4-hydroxyphenylpyruvate | cytosol | 1.1.1.37 | MYb71_1_2500 | -
rxn00248_c0: (S)-malate:NAD+ oxidoreductase | NAD + L-Malate ⇌ H+ + NADH + Oxaloacetate | cytosol | 1.1.1.37 | MYb71_1_2500 | -
rxn00256_c0: acetyl-CoA:oxaloacetate C-acetyltransferase (thioester-hydrolysing) | H2O + Acetyl-CoA + Oxaloacetate → H+ + CoA + Citrate | cytosol | 2.3.3.3, 2.3.3.16, 2.3.3.1 | MYb71_1_1415 or MYb71_1_1475 | -
rxn00973_c0: citrate hydroxymutase | Citrate ⇌ Isocitrate | cytosol | 4.2.1.3 | MYb71_1_101 | -
rxn00336_c0: isocitrate glyoxylate-lyase (succinate-forming) | Isocitrate ⇌ Glyoxalate + Succinate | cytosol | 4.1.3.1 | MYb71_2_862 | -
rxn15045_c0: isocitrate glyoxylate-lyase (succinate-forming) | D-threo-Isocitric acid ⇌ Glyoxalate + Succinate | cytosol | 4.1.3.1 | MYb71_2_862 | -
rxn15046_c0: isocitrate glyoxylate-lyase (succinate-forming) | D-erythro-Isocitric acid ⇌ Glyoxalate + Succinate | cytosol | 4.1.3.1 | MYb71_2_862 | -
rxn00330_c0: acetyl-CoA:glyoxylate C-acetyltransferase (thioester-hydrolysing, carboxymethyl-forming) | H2O + Glyoxalate + Acetyl-CoA → H+ + CoA + L-Malate | cytosol | 2.3.3.9 | MYb71_1_2172 | -
rxn01388_c0: isocitrate hydro-lyase (cis-aconitate-forming) | Isocitrate ⇌ H2O + cis-Aconitate | cytosol | 4.2.1.3 | MYb71_1_101 | -
rxn00974_c0: citrate hydro-lyase (cis-aconitate-forming) | Citrate ⇌ H2O + cis-Aconitate | cytosol | 4.2.1.3 | MYb71_1_101 | -
rxn15280_c0: isocitrate hydro-lyase (cis-aconitate-forming) | D-threo-Isocitric acid ⇌ H2O + cis-Aconitate | cytosol | 4.2.1.3 | MYb71_1_101 | -
rxn15281_c0: isocitrate hydro-lyase (cis-aconitate-forming) | D-erythro-Isocitric acid ⇌ H2O + cis-Aconitate | cytosol | 4.2.1.3 | MYb71_1_101 | -
rxn15171_c0: citrate hydroxymutase | Citrate ⇌ D-threo-Isocitric acid | cytosol | 4.2.1.3 | MYb71_1_101 | -
rxn15172_c0: citrate hydroxymutase | Citrate ⇌ D-erythro-Isocitric acid | cytosol | 4.2.1.3 | MYb71_1_101 | -